MetaCyc:5-aminoimidazole ribonucleotide biosynthesis I in an organism or community that the file does not name
Subsystem of Model Exported from COBRA Toolbox (emilpaulitz/PCM), a genome-scale metabolic model of an organism or community that the file does not name. It holds 4 reactions and 5 genes.

1. PRAM_GAR lygase, EC 6.3.4.13
   Adenosine 5-triphosphate + Glycine + 5-phospho-beta-D-ribosylaminium → Adenosine 5-diphosphate + Orthophosphate + H+, proton + 5-phosphoribosylglycineamide  (chloroplast)
   Genes: LOC116258604 or lcl_NC_045145.1_prot_XP_031491687.1_1514

2. 5-phosphoribosylamine:diphosphate phospho-alpha-D-ribosyltransferase (glutamate-amidating), EC 2.4.2.14
   Diphosphate, Pyrophosphate + Glutamate + 5-phospho-beta-D-ribosylaminium ⇌ H2O, water + Glutamine + 5-Phosphoribosyl 1-pyrophosphate  (chloroplast)
   Genes: LOC116245930

3. FGAM_L-glutamate amido-ligase, EC 6.3.5.3
   H2O, water + Adenosine 5-triphosphate + Glutamine + 5-phosphoribosyl-formylglycinamide → Adenosine 5-diphosphate + Orthophosphate + Glutamate + H+, proton + 5-phosphoribosyl-N-formyl glycineamidine  (chloroplast)

4. 2-Formamido-5-phospo-ribosyl acetamide cyclo-ligase, EC 6.3.3.1
   Adenosine 5-triphosphate + 5-phosphoribosyl-N-formyl glycineamidine → Adenosine 5-diphosphate + Orthophosphate + H+, proton + 5-Aminoimidazole ribonucleotide  (chloroplast)
   Genes: LOC116261967 or lcl_NC_045147.1_prot_XP_031496793.1_2187

Genes: LOC116245930, LOC116261967, lcl_NC_045147.1_prot_XP_031496793.1_2187, LOC116258604, lcl_NC_045145.1_prot_XP_031491687.1_1514